One subsystem of 36809.583 (emmamglass/ProbioticsAndWomensHealth), a genome-scale metabolic model of Mycobacteroides abscessus: 5 reactions and 3 genes.
The model file names no subsystems; reactions are grouped by the subsystem or pathway that their identifiers have in BiGG, VMH, KEGG or MetaCyc, so a group may be only a fragment of its pathway.

- Coumermic acid + 2 dTDP-5-dimethyl-L-lyxose + 2 S-Adenosyl-L-methionine ⇌ Coumermycin D + 2 S-Adenosyl-homocysteine + 2 H+ + 2 dTDP in the cytosol. rxn04584, encoded by ag:AAG29794 or ag:AAF67509.
- Novclobiocin 105 + S-Adenosyl-L-methionine ⇌ Novclobiocin 104 + S-Adenosyl-homocysteine + H+ in the cytosol. rxn04590, encoded by ag:AAG29794 or ag:AAF67509.
- Desmethyldescarbamoylnovobiocin + S-Adenosyl-L-methionine ⇌ Descarbamoylnovobiocin + S-Adenosyl-homocysteine + H+ in the cytosol. rxn04587 (EC 2.1.1.285), encoded by ag:AAG29794 or ag:AAF67509.
- 3-Dimethylallyl-4-hydroxyphenylpyruvate + O2 → 3-Dimethylallyl-4-hydroxymandelic acid + CO2 in the cytosol. rxn04579 (EC 1.13.11.83), encoded by ag:AAF67511.
- O2 + 3-Dimethylallyl-4-hydroxymandelic acid → 3-Dimethylallyl-4-hydroxybenzoate + H2O + CO2 in the cytosol. rxn07160 (EC 1.13.12.23), encoded by ag:AAF67511.

Genes: ag:AAG29794, ag:AAF67509, ag:AAF67511

Subsystem: Novobiocin biosynthesis